Inositol phosphate metabolism in Brevibacterium casei S18
Subsystem of Brevibacterium casei S18 (Tharos-ux/miscoto_tp), a genome-scale metabolic model of Brevibacterium casei S18. It holds 11 reactions and 9 genes.

1. Myo-inositol-1-phosphate isomerase, EC 5.5.1.4
   1D-myo-inositol 1-phosphate(2-) <=> D-Glucose 6-phosphate  (cytosol)
   Genes: g.25726.CDS.220

2. myo-inositol 1-phosphatase, EC 3.1.3.25
   H2O + 1D-myo-inositol 1-phosphate(2-) => phosphate + myo-inositol  (cytosol)
   Genes: g.25726.CDS.1325

3. inositol 2 dehydrogenase, EC 1.1.1.18
   NAD+ + myo-inositol => H+ + NADH + 2-Inosose  (cytosol)
   Genes: g.25726.CDS.3188 or g.25726.CDS.3186

4. 2-Inosose dehydratase, EC 4.2.1.44
   2-Inosose => H2O + D-2,3-Diketo 4-deoxy-epi-inositol  (cytosol)
   Genes: g.25726.CDS.3155

5. D-2,3-Diketo 4-deoxy-epi-inositol dehydratase, EC 3.7.1
   H2O + D-2,3-Diketo 4-deoxy-epi-inositol => H+ + 2-deoxy-5-keto-D-gluconic acid  (cytosol)
   Genes: g.25726.CDS.3124

6. 5-deoxy-glucuronate isomerase (EC 5.3.1.-), EC 5.3.1.30
   5-Deoxy glucuronic acid <=> 2-deoxy-5-keto-D-gluconic acid  (cytosol)
   Genes: g.25726.CDS.3084

7. 2-Deoxy-5-Keto-D-gluconate kinase, EC 2.7.1.92
   ATP + 2-deoxy-5-keto-D-gluconic acid => H+ + ADP + 6-phosphonato-5-dehydro-2-deoxy-D-gluconate(3-)  (cytosol)
   Genes: g.25726.CDS.3251 and g.25726.CDS.3084

8. 2-Deoxy-5-keto-D-gluconate 6-phosphate aldolase, EC 4.1.2.29
   6-phosphonato-5-dehydro-2-deoxy-D-gluconate(3-) => Dihydroxyacetone phosphate + 3-oxopropanoate  (cytosol)
   Genes: g.25726.CDS.3038

9. D-2,3-Dikety 4-deoxy-epi-inisitol dehydratase, EC 3.7.1.22
   H2O + D-2,3-Diketo 4-deoxy-epi-inositol => H+ + 5-Deoxy glucuronic acid  (cytosol)
   Genes: g.25726.CDS.3124

10. myo-inositol 3-phosphatase, EC 3.1.3.25
   H2O + 1D-myo-inositol 3-phosphate(2-) => phosphate + myo-inositol  (cytosol)
   Genes: g.25726.CDS.1325

11. myo-inositol 4-phosphatase, EC 3.1.3.25
   H2O + 1D-myo-inositol 4-phosphate(2-) => phosphate + myo-inositol  (cytosol)
   Genes: g.25726.CDS.1325

Genes: g.25726.CDS.3155, g.25726.CDS.3084, g.25726.CDS.3251, g.25726.CDS.3038, g.25726.CDS.3124, g.25726.CDS.3188, g.25726.CDS.3186, g.25726.CDS.220, g.25726.CDS.1325